A KEGG organism pathway
Organism: Thermothelomyces thermophilus (Eukaryotes > Fungi > Ascomycetes > Sordariomycetes) (part 8 of 9)
Genes are placed on KEGG's reference pathway by orthology. The organism may not use every step.

Further reactions:
  (S)-Ureidoglycolate <=> Urea. (S)-Ureidoglycolate <=> Glyoxylate + Urea (R00776, EC 4.3.2.3). Catalysed by ureidoglycolate lyase: MYCTH_2307312.
  Urea <=> HCO3-. Urea + 2 H2O <=> HCO3- + 2 Ammonia (R13420, EC 3.5.1.5). Catalysed by urease: MYCTH_2296179.
  HCO3- <=> CO2. HCO3- + H+ <=> CO2 + H2O (R10092, EC 4.2.1.1). Catalysed by carbonic anhydrase: MYCTH_111030, MYCTH_2308457, MYCTH_82268.
  ADP-glucose <=> D-Glucose 1-phosphate. ADP-glucose + H2O <=> AMP + D-Glucose 1-phosphate (R00951, EC 3.6.1.21). Catalysed by ADP-sugar diphosphatase: MYCTH_2297296.
  Starch <=> alpha-D-Glucose. Starch + H2O <=> D-Glucose + Starch (R01790, EC 3.2.1.3). Catalysed by glucoamylase: gla1.
  Starch <=> Dextrin. Starch <=> Dextrin + Maltose (R02112, EC 3.2.1.1). Catalysed by alpha-amylase: MYCTH_2305783, MYCTH_69975, MYCTH_77082.
  Maltodextrin <=> Maltose. Maltodextrin + H2O <=> Maltose (R11262, EC 3.2.1.1). Catalysed by alpha-amylase: MYCTH_2305783, MYCTH_69975, MYCTH_77082.
  Maltose <=> D-Glucose. Maltose + H2O <=> 2 D-Glucose (R00028, EC 3.2.1.20). Catalysed by alpha-glucosidase: MYCTH_2087807, MYCTH_2300079.
  6-Pyruvoyltetrahydropterin <=> 6-Lactoyl-5,6,7,8-tetrahydropterin. 6-Lactoyl-5,6,7,8-tetrahydropterin + NADP+ <=> 6-Pyruvoyltetrahydropterin + NADPH + H+ (R04285, EC 1.1.1.184). Catalysed by carbonyl reductase 1: MYCTH_2308099.
  7,8-Dihydrobiopterin <=> Sepiapterin. 7,8-Dihydrobiopterin + NADP+ <=> Sepiapterin + NADPH + H+ (R02975, EC 1.1.1.184). Catalysed by carbonyl reductase 1: MYCTH_2308099.
  4a-Hydroxytetrahydrobiopterin <=> Dihydrobiopterin. 4a-Hydroxytetrahydrobiopterin <=> Dihydrobiopterin + H2O (R04734, EC 4.2.1.96). Catalysed by 4a-hydroxytetrahydrobiopterin dehydratase: MYCTH_2299056.
  Tetrahydrobiopterin <=> 7,8-Dihydrobiopterin. Tetrahydrobiopterin + NADP+ <=> 7,8-Dihydrobiopterin + NADPH + H+ (R11765, EC 1.5.1.3). Catalysed by dihydrofolate reductase: MYCTH_2303933.
  Naringenin <=> Naringenin 7-O-beta-D-glucoside. Naringenin 7-O-beta-D-glucoside + H2O <=> Naringenin + beta-D-Glucose (R13081, EC 3.2.1.21). Catalysed by beta-glucosidase: MYCTH_2059579, MYCTH_2302509, MYCTH_38200, MYCTH_58882, MYCTH_62925, MYCTH_66804, MYCTH_80304.
  Tyramine <=> 4-Hydroxyphenylacetaldehyde. Tyramine + H2O + Oxygen <=> 4-Hydroxyphenylacetaldehyde + Ammonia + Hydrogen peroxide (R02382, EC 1.4.3.21). Catalysed by primary-amine oxidase: MYCTH_2308831, MYCTH_2311035.
  Very-long-chain acyl-CoA <=> Very-long-chain trans-2,3-dehydroacyl-CoA. Very-long-chain acyl-CoA + NADP+ <=> Very-long-chain trans-2,3-dehydroacyl-CoA + NADPH + H+ (R10828, EC 1.3.1.93). Catalysed by very-long-chain enoyl-CoA reductase: MYCTH_2145474.
  1,3-Diaminopropane <=> 3-Aminopropanal. 1,3-Diaminopropane + Oxygen + H2O <=> 3-Aminopropanal + Ammonia + Hydrogen peroxide (R03139, EC 1.4.3.21). Catalysed by primary-amine oxidase: MYCTH_2308831, MYCTH_2311035.
  (S)-4-Hydroxymandelonitrile <=> Dhurrin. Dhurrin + H2O <=> (S)-4-Hydroxymandelonitrile + beta-D-Glucose (R10035, EC 3.2.1.21). Catalysed by beta-glucosidase: MYCTH_115968; beta-glucosidase: MYCTH_2059579, MYCTH_2302509, MYCTH_38200, MYCTH_58882, MYCTH_62925, MYCTH_66804, MYCTH_80304.
  Sphinganine <=> Sphinganine 1-phosphate. ATP + Sphinganine <=> ADP + Sphinganine 1-phosphate (R02976, EC 2.7.1.91). Catalysed by sphingosine kinase: MYCTH_2299645.
  Sphinganine 1-phosphate <=> Ethanolamine phosphate. Sphinganine 1-phosphate <=> Ethanolamine phosphate + Hexadecanal (R02464, EC 4.1.2.27). Catalysed by sphinganine-1-phosphate aldolase: MYCTH_2312755.
  Sphinganine <=> Dihydroceramide. Dihydroceramide + H2O <=> Fatty acid + Sphinganine (R06518, EC 3.5.1.23). Catalysed by dihydroceramidase: MYCTH_2088965, MYCTH_2312981; neutral ceramidase: MYCTH_2119272, MYCTH_2300436.
  Dihydroceramide <=> Phytoceramide. Dihydroceramide + 2 Ferrocytochrome b5 + Oxygen + 2 H+ <=> Phytoceramide + 2 Ferricytochrome b5 + H2O (R06526, EC 1.14.18.5). Catalysed by sphinganine C4-monooxygenase: MYCTH_2092086.
  Sphinganine <=> Sphinganine 1-phosphate. Sphinganine 1-phosphate + H2O <=> Sphinganine + Orthophosphate (R06520, EC 3.1.3.4, 3.1.3.-). Catalysed by dihydrosphingosine 1-phosphate phosphatase: MYCTH_2311737.
  Sphinganine <=> Phytosphingosine. Sphinganine + 2 Ferrocytochrome b5 + Oxygen + 2 H+ <=> Phytosphingosine + 2 Ferricytochrome b5 + H2O (R06525, EC 1.14.18.5). Catalysed by sphinganine C4-monooxygenase: MYCTH_2092086.
  Phytosphingosine <=> Phytoceramide. C26-CoA + Phytosphingosine <=> CoA + Phytoceramide (R06527, EC 2.3.1.297). Catalysed by very-long-chain ceramide synthase: MYCTH_2304458, MYCTH_2308111, MYCTH_2311044.
  Phytosphingosine <=> Phytoceramide. Phytoceramide + H2O <=> Fatty acid + Phytosphingosine (R06528, EC 3.5.1.23). Catalysed by neutral ceramidase: MYCTH_2119272, MYCTH_2300436.
  N-Acylsphingosine <=> Sphingomyelin. Sphingomyelin + H2O <=> N-Acylsphingosine + Choline phosphate (R02541, EC 3.1.4.12). Catalysed by sphingomyelin phosphodiesterase 2: MYCTH_2294189.
  Galactosylceramide <=> GM4. Galactosylceramide + N-Acetylneuraminate <=> GM4 + H2O (R04018, EC 3.2.1.18). Catalysed by sialidase-1: MYCTH_2306764.
  S-(Hydroxymethyl)glutathione <=> S-Formylglutathione. S-(Hydroxymethyl)glutathione + NAD+ <=> S-Formylglutathione + NADH + H+ (R06983, EC 1.1.1.284). Catalysed by S-(hydroxymethyl)glutathione dehydrogenase / alcohol dehydrogenase: MYCTH_2300520.
  S-Formylglutathione <=> Formate. S-Formylglutathione + H2O <=> Formate + Glutathione (R00527, EC 3.1.2.12). Catalysed by S-formylglutathione hydrolase: MYCTH_2138853.
  Molybdoenzyme molybdenum cofactor <=> Thio-molybdenum cofactor. Molybdoenzyme molybdenum cofactor + L-Cysteine + Reduced acceptor + H+ <=> Thio-molybdenum cofactor + L-Alanine + H2O + Acceptor (R11583, EC 2.8.1.9). Catalysed by molybdenum cofactor sulfurtransferase: MYCTH_2075738, MYCTH_2294998.
  Dopamine <=> 3,4-Dihydroxyphenylacetaldehyde. Dopamine + H2O + Oxygen <=> 3,4-Dihydroxyphenylacetaldehyde + Ammonia + Hydrogen peroxide (R04300, EC 1.4.3.21). Catalysed by primary-amine oxidase: MYCTH_2308831, MYCTH_2311035.
  5-Oxoproline <=> L-Glutamate. ATP + 5-Oxoproline + 2 H2O <=> ADP + Orthophosphate + L-Glutamate (R00251, EC 3.5.2.9). Catalysed by 5-oxoprolinase (ATP-hydrolysing): MYCTH_2300157.
  Propanoate <=> Propanoyl-CoA. ATP + Propanoate + CoA <=> AMP + Diphosphate + Propanoyl-CoA (R00925, EC 6.2.1.1, 6.2.1.17). Catalysed by acetyl-CoA synthetase: MYCTH_2097501; propionyl-CoA synthetase: MYCTH_2300248.
  Propanoate <=> Propanoyl phosphate. ATP + Propanoate <=> ADP + Propanoyl phosphate (R01353, EC 2.7.2.1). Catalysed by acetate kinase: MYCTH_77206.
  D-Tagatose 6-phosphate <=> D-Tagatose 1,6-bisphosphate. D-Tagatose 6-phosphate + ATP <=> D-Tagatose 1,6-bisphosphate + ADP (R03236, EC 2.7.1.11). Catalysed by 6-phosphofructokinase 1: MYCTH_2297503.
  D-Tagatose 6-phosphate <=> D-Tagatose 1,6-bisphosphate. CTP + D-Tagatose 6-phosphate <=> CDP + D-Tagatose 1,6-bisphosphate (R03237, EC 2.7.1.11). Catalysed by 6-phosphofructokinase 1: MYCTH_2297503.
  D-Tagatose 6-phosphate <=> D-Tagatose 1,6-bisphosphate. UTP + D-Tagatose 6-phosphate <=> UDP + D-Tagatose 1,6-bisphosphate (R03238, EC 2.7.1.11). Catalysed by 6-phosphofructokinase 1: MYCTH_2297503.
  D-Tagatose 6-phosphate <=> D-Tagatose 1,6-bisphosphate. ITP + D-Tagatose 6-phosphate <=> IDP + D-Tagatose 1,6-bisphosphate (R03239, EC 2.7.1.11). Catalysed by 6-phosphofructokinase 1: MYCTH_2297503.
  myo-Inositol 4-phosphate <=> myo-Inositol. myo-Inositol 4-phosphate + H2O <=> myo-Inositol + Orthophosphate (R01186, EC 3.1.3.25). Catalysed by myo-inositol-1(or 4)-monophosphatase: MYCTH_2067418, MYCTH_2309971.
  D-myo-Inositol 1,4,5-trisphosphate <=> 1D-myo-Inositol 1,4,5,6-tetrakisphosphate. ATP + D-myo-Inositol 1,4,5-trisphosphate <=> ADP + 1D-myo-Inositol 1,4,5,6-tetrakisphosphate (R05800, EC 2.7.1.151). Catalysed by inositol-polyphosphate multikinase: MYCTH_2310810.
  1D-myo-Inositol 1,4,5,6-tetrakisphosphate <=> 1D-myo-Inositol 1,3,4,5,6-pentakisphosphate. ATP + 1D-myo-Inositol 1,4,5,6-tetrakisphosphate <=> ADP + 1D-myo-Inositol 1,3,4,5,6-pentakisphosphate (R05801, EC 2.7.1.151). Catalysed by inositol-polyphosphate multikinase: MYCTH_2310810.
  Glycerone <=> Glycerol. Glycerol + NADP+ <=> Glycerone + NADPH + H+ (R01039, EC 1.1.1.156). Catalysed by glycerol 2-dehydrogenase (NADP+): MYCTH_113236.
  4-Aminobutyraldehyde <=> 4-Aminobutanoate. 4-Aminobutyraldehyde + NADP+ + H2O <=> 4-Aminobutanoate + NADPH + H+ (R01986, EC 1.2.1.3). Catalysed by aldehyde dehydrogenase (NAD+): MYCTH_2140820, MYCTH_2299913, MYCTH_2304244.
  4-Aminobutyraldehyde <=> 4-Aminobutanoate. 4-Aminobutyraldehyde + NAD+ + H2O <=> 4-Aminobutanoate + NADH + H+ (R02549, EC 1.2.1.3). Catalysed by aldehyde dehydrogenase (NAD+): MYCTH_2140820, MYCTH_2299913, MYCTH_2304244.
  N-Methylputrescine <=> 1-Methylpyrrolinium. N-Methylputrescine + Oxygen + H+ <=> 1-Methylpyrrolinium + Hydrogen peroxide + Ammonia (R04027, EC 1.4.3.21). Catalysed by primary-amine oxidase: MYCTH_2308831, MYCTH_2311035.
  5-Hydroxy-L-tryptophan <=> 5-Hydroxy-N-formylkynurenine. 5-Hydroxy-L-tryptophan + Oxygen <=> 5-Hydroxy-N-formylkynurenine (R02702, EC 1.13.11.52). Catalysed by indoleamine 2,3-dioxygenase: MYCTH_2300294, MYCTH_2303249, MYCTH_2307600.
  3,4-Dihydroxymandelaldehyde <=> 3,4-Dihydroxyphenylethyleneglycol. 3,4-Dihydroxyphenylethyleneglycol + NAD+ <=> 3,4-Dihydroxymandelaldehyde + NADH + H+ (R04880, EC 1.1.1.1). Catalysed by S-(hydroxymethyl)glutathione dehydrogenase / alcohol dehydrogenase: MYCTH_2300520.
  L-Glutamate 5-semialdehyde <=> L-Glutamate. L-Glutamate 5-semialdehyde + NAD+ + H2O <=> L-Glutamate + NADH + H+ (R00245, EC 1.2.1.88). Catalysed by 1-pyrroline-5-carboxylate dehydrogenase: MYCTH_2296305.
  3'-Phosphoadenylyl sulfate <=> Adenylyl sulfate. 3'-Phosphoadenylyl sulfate + H2O <=> Adenylyl sulfate + Orthophosphate (R00508, EC 3.1.3.7). Catalysed by 3'(2'), 5'-bisphosphate nucleotidase: MYCTH_2050951, MYCTH_2306314, MYCTH_2308129, MYCTH_2311282.
  Arabinan <=> L-Arabinose. Arabinan + H2O <=> Arabinan + L-Arabinose (R01762, EC 3.2.1.55). Catalysed by alpha-L-arabinofuranosidase: MYCTH_42071, MYCTH_83019.
  Lactose <=> alpha-D-Glucose + D-Galactose. Lactose + H2O <=> alpha-D-Glucose + D-Galactose (R01678, EC 3.2.1.23). Catalysed by beta-galactosidase: MYCTH_2295445, MYCTH_2307767, MYCTH_40111.
  Raffinose <=> Sucrose. Raffinose + H2O <=> D-Galactose + Sucrose (R01103, EC 3.2.1.22). Catalysed by alpha-galactosidase: MYCTH_2119446, MYCTH_2313137.
  Melibiose <=> D-Glucose. Melibiose + H2O <=> D-Galactose + D-Glucose (R01101, EC 3.2.1.22). Catalysed by alpha-galactosidase: MYCTH_2119446, MYCTH_2313137.
  D-Gal alpha 1->6D-Gal alpha 1->6D-Glucose <=> D-Galactose. D-Gal alpha 1->6D-Gal alpha 1->6D-Glucose + H2O <=> D-Galactose + Melibiose (R05549, EC 3.2.1.22). Catalysed by alpha-galactosidase: MYCTH_2119446, MYCTH_2313137.
  Raffinose <=> Stachyose. Stachyose + H2O <=> Raffinose + D-Galactose (R03634, EC 3.2.1.22). Catalysed by alpha-galactosidase: MYCTH_2119446, MYCTH_2313137.
  1-Alkyl-2-acylglycerol <=> 1-Alkyl-2-acylglycerophosphoethanolamine. CDP-ethanolamine + 1-Alkyl-2-acylglycerol <=> CMP + 1-Alkyl-2-acylglycerophosphoethanolamine (R06364, EC 2.7.8.1). Catalysed by ethanolaminephosphotransferase: MYCTH_2294110, MYCTH_2298163.
  sn-Glycerol 3-phosphate <=> Glycerol. sn-Glycerol 3-phosphate + H2O <=> Glycerol + Orthophosphate (R00841, EC 3.1.3.21). Catalysed by glycerol-1-phosphatase: MYCTH_2296323.
  sn-Glycerol 3-phosphate <=> Glycerone phosphate. sn-Glycerol 3-phosphate + NAD+ <=> Glycerone phosphate + NADH + H+ (R00842, EC 1.1.1.8). Catalysed by glycerol-3-phosphate dehydrogenase (NAD+): MYCTH_2313529.
  sn-Glycerol 3-phosphate <=> Glycerol. ATP + Glycerol <=> ADP + sn-Glycerol 3-phosphate (R00847, EC 2.7.1.30). Catalysed by glycerol kinase: MYCTH_53508.
  sn-Glycerol 3-phosphate <=> Glycerone phosphate. sn-Glycerol 3-phosphate + FAD <=> Glycerone phosphate + FADH2 (R00848, EC 1.1.5.3). Catalysed by glycerol-3-phosphate dehydrogenase: MYCTH_104076.
  1-Acyl-sn-glycerol 3-phosphate <=> Acylglycerone phosphate. 1-Acyl-sn-glycerol 3-phosphate + NADP+ <=> Acylglycerone phosphate + NADPH + H+ (R02756, EC 1.1.1.101). Catalysed by 1-acylglycerone phosphate reductase: MYCTH_2310396.
  O-Alkylglycerone phosphate <=> 1-Alkyl-sn-glycero-3-phosphate. 1-Alkyl-sn-glycero-3-phosphate + NADP+ <=> O-Alkylglycerone phosphate + NADPH + H+ (R04360, EC 1.1.1.101). Catalysed by 1-acylglycerone phosphate reductase: MYCTH_2310396.
  2-Acetyl-1-alkyl-sn-glycero-3-phosphocholine <=> 1-Organyl-2-lyso-sn-glycero-3-phosphocholine. Acetyl-CoA + 1-Organyl-2-lyso-sn-glycero-3-phosphocholine <=> CoA + 2-Acetyl-1-alkyl-sn-glycero-3-phosphocholine (R03437, EC 2.3.1.67). Catalysed by lysophospholipid acyltransferase: MYCTH_2304133.
  1-Organyl-2-lyso-sn-glycero-3-phosphocholine <=> 1-Radyl-2-acyl-sn-glycero-3-phosphocholine. 1-Radyl-2-acyl-sn-glycero-3-phosphocholine + H2O <=> 1-Organyl-2-lyso-sn-glycero-3-phosphocholine + Carboxylate (R07387, EC 3.1.1.4). Catalysed by TAG lipase / steryl ester hydrolase / phospholipase A2 / LPA acyltransferase: MYCTH_2308988; cytosolic phospholipase A2: MYCTH_2299007.
  2-Acetyl-1-alkyl-sn-glycero-3-phosphocholine <=> 1-Organyl-2-lyso-sn-glycero-3-phosphocholine. 2-Acetyl-1-alkyl-sn-glycero-3-phosphocholine + H2O <=> 1-Organyl-2-lyso-sn-glycero-3-phosphocholine + Acetate (R04452, EC 3.1.1.47). Catalysed by platelet-activating factor acetylhydrolase IB subunit alpha: MYCTH_2305846.
  1,2-Diacyl-sn-glycerol <=> Triacylglycerol. Phospholipid + 1,2-Diacyl-sn-glycerol <=> Lysophospholipid + Triacylglycerol (R05333, EC 2.3.1.158). Catalysed by phospholipid:diacylglycerol acyltransferase: MYCTH_2309146.
  1,2-Diacyl-sn-glycerol <=> Phosphatidate. CTP + 1,2-Diacyl-sn-glycerol <=> CDP + Phosphatidate (R09944, EC 2.7.1.174). Catalysed by diacylglycerol kinase (CTP): MYCTH_2311577.
  N-Acetyl-D-glucosamine 6-phosphate <=> D-Glucosamine 6-phosphate. N-Acetyl-D-glucosamine 6-phosphate + H2O <=> D-Glucosamine 6-phosphate + Acetate (R02059, EC 3.5.1.25). Catalysed by N-acetylglucosamine-6-phosphate deacetylase: MYCTH_2306786.
  cis-4-Hydroxy-D-proline <=> 1-Pyrroline-4-hydroxy-2-carboxylate. cis-4-Hydroxy-D-proline + Oxygen <=> 1-Pyrroline-4-hydroxy-2-carboxylate + Hydrogen peroxide (R04221, EC 1.4.3.3). Catalysed by D-amino-acid oxidase: MYCTH_2296164, MYCTH_39133, MYCTH_60632.
  3-(Methylthio)propanoate <=> 1,2-Dihydroxy-5-(methylthio)pent-1-en-3-one. 1,2-Dihydroxy-5-(methylthio)pent-1-en-3-one + Oxygen <=> 3-(Methylthio)propanoate + Formate + CO (R07363, EC 1.13.11.53). Catalysed by 1,2-dihydroxy-3-keto-5-methylthiopentene dioxygenase: MYCTH_2304122.
  1-Aminocyclopropane-1-carboxylate <=> 2-Oxobutanoate. 1-Aminocyclopropane-1-carboxylate + H2O <=> 2-Oxobutanoate + Ammonia (R00997, EC 3.5.99.7). Catalysed by 1-aminocyclopropane-1-carboxylate deaminase: MYCTH_2300602.
  Ethylene oxide <=> Ethylene glycol. Ethylene oxide + H2O <=> Ethylene glycol (R05842, EC 3.3.2.10). Catalysed by soluble epoxide hydrolase / lipid-phosphate phosphatase: MYCTH_2304288.
  Methanol <=> Formaldehyde. Methanol + Oxygen <=> Formaldehyde + Hydrogen peroxide (R00608, EC 1.1.3.13). Catalysed by alcohol oxidase: MYCTH_98458.
  Phytic acid <=> 1-Diphosinositol pentakisphosphate. ATP + Phytic acid <=> ADP + 1-Diphosinositol pentakisphosphate (R05799, EC 2.7.4.24). Catalysed by inositol-hexakisphosphate/diphosphoinositol-pentakisphosphate 1-kinase: MYCTH_2309929.
  1-Diphosinositol pentakisphosphate <=> 1D-myo-Inositol 1,5-bis(diphosphate) 2,3,4,6-tetrakisphosphate. ATP + 1-Diphosinositol pentakisphosphate <=> ADP + 1D-myo-Inositol 1,5-bis(diphosphate) 2,3,4,6-tetrakisphosphate (R10548, EC 2.7.4.21). Catalysed by inositol-hexakisphosphate 5-kinase: MYCTH_2311425.
  Phytic acid <=> 5-PP-InsP5. ATP + Phytic acid <=> ADP + 5-PP-InsP5 (R09087, EC 2.7.4.21). Catalysed by inositol-hexakisphosphate 5-kinase: MYCTH_2311425.
  5-PP-InsP5 <=> 1D-myo-Inositol 1,5-bis(diphosphate) 2,3,4,6-tetrakisphosphate. ATP + 5-PP-InsP5 <=> ADP + 1D-myo-Inositol 1,5-bis(diphosphate) 2,3,4,6-tetrakisphosphate (R08964, EC 2.7.4.24). Catalysed by inositol-hexakisphosphate/diphosphoinositol-pentakisphosphate 1-kinase: MYCTH_2309929.
  Lactosylceramide <=> Globotriaosylceramide. H2O + Globotriaosylceramide <=> D-Galactose + Lactosylceramide (R05961, EC 3.2.1.22). Catalysed by alpha-galactosidase: MYCTH_2119446, MYCTH_2313137.
  Globotriaosylceramide <=> Globoside. H2O + Globoside <=> N-Acetyl-D-galactosamine + Globotriaosylceramide (R05963, EC 3.2.1.52). Catalysed by hexosaminidase: MYCTH_2294755.
  GM3 <=> GM2. GM2 + H2O <=> GM3 + N-Acetyl-D-galactosamine (R06004, EC 3.2.1.52). Catalysed by hexosaminidase: MYCTH_2294755.
  Pectate <=> D-Galacturonate. Pectate + H2O <=> D-Galacturonate + Pectate (R01982, EC 3.2.1.67). Catalysed by galacturan 1,4-alpha-galacturonidase: MYCTH_2057906, MYCTH_55717.
  Pectate <=> 4-(4-Deoxy-alpha-D-gluc-4-enuronosyl)-D-galacturonate. Pectate <=> 4-(4-Deoxy-alpha-D-gluc-4-enuronosyl)-D-galacturonate + Pectate (R02361, EC 4.2.2.2). Catalysed by pectate lyase: MYCTH_52463, MYCTH_71204, MYCTH_90594, MYCTH_97932; pectate lyase: MYCTH_102322.
  Phosphatidylethanolamine <=> Phosphatidate. Phosphatidylethanolamine + H2O <=> Ethanolamine + Phosphatidate (R02051, EC 3.1.4.4). Catalysed by phospholipase D1/2: MYCTH_2096092, MYCTH_2299507, MYCTH_2307396.
  CDP-diacylglycerol <=> Phosphatidylglycerophosphate. CDP-diacylglycerol + sn-Glycerol 3-phosphate <=> CMP + Phosphatidylglycerophosphate (R01801, EC 2.7.8.5). Catalysed by CDP-diacylglycerol---glycerol-3-phosphate 3-phosphatidyltransferase: MYCTH_2301522.
  Phosphatidylglycerophosphate <=> Phosphatidylglycerol. Phosphatidylglycerophosphate + H2O <=> Phosphatidylglycerol + Orthophosphate (R02029, EC 3.1.3.27). Catalysed by phosphatidylglycerophosphatase: MYCTH_2116929.
  CDP-diacylglycerol + Phosphatidylglycerol <=> Cardiolipin. Phosphatidylglycerol + CDP-diacylglycerol <=> Cardiolipin + CMP (R02030, EC 2.7.8.41). Catalysed by cardiolipin synthase (CMP-forming): MYCTH_2304036.
  D-Glucose 6-phosphate <=> D-Glucose. ATP + D-Glucose <=> ADP + D-Glucose 6-phosphate (R00299, EC 2.7.1.1). Catalysed by hexokinase: MYCTH_2295756, MYCTH_2297364, MYCTH_2306777.
  D-Glucose 6-phosphate <=> D-Fructose 6-phosphate (R00771, EC 5.3.1.9). Catalysed by glucose-6-phosphate isomerase: MYCTH_2298386.
  D-Glucose 6-phosphate <=> 1D-myo-Inositol 3-phosphate (R07324, EC 5.5.1.4). Catalysed by myo-inositol-1-phosphate synthase: MYCTH_66338.
  D-Ornithine <=> 5-Amino-2-oxopentanoic acid. D-Ornithine + H2O + Oxygen <=> 5-Amino-2-oxopentanoic acid + Ammonia + Hydrogen peroxide (R02457, EC 1.4.3.3). Catalysed by D-amino-acid oxidase: MYCTH_2296164, MYCTH_39133, MYCTH_60632.
  Lactosylceramide <=> Glucosylceramide. Lactosylceramide + H2O <=> Glucosylceramide + D-Galactose (R03355, EC 3.2.1.23). Catalysed by beta-galactosidase: MYCTH_2295445, MYCTH_2307767, MYCTH_40111.
  Lactosylceramide sulfate <=> Gangliotriaosylceramide-II3 sulfate. Gangliotriaosylceramide-II3 sulfate + H2O <=> Lactosylceramide sulfate + N-Acetyl-D-galactosamine (R12963, EC 3.2.1.52). Catalysed by hexosaminidase: MYCTH_2294755.
  Glutathione <=> Cys-Gly. Glutathione + H2O <=> Cys-Gly + L-Glutamate (R00494, EC 3.4.19.13). Catalysed by gamma-glutamyltranspeptidase / glutathione hydrolase: MYCTH_2302336, MYCTH_57572.
  Cys-Gly <=> Glycine + L-Cysteine. Cys-Gly + H2O <=> L-Cysteine + Glycine (R00899, EC 3.4.13.-). Catalysed by Cys-Gly metallodipeptidase DUG1: MYCTH_2126152.
  Glutathione <=> (5-L-Glutamyl)-L-amino acid. Glutathione + L-Amino acid <=> Cys-Gly + (5-L-Glutamyl)-L-amino acid (R01262, EC 2.3.2.2). Catalysed by gamma-glutamyltranspeptidase / glutathione hydrolase: MYCTH_2302336, MYCTH_57572.
  Glutathione <=> R-S-Glutathione. RX + Glutathione <=> Halide + R-S-Glutathione (R03522, EC 2.5.1.18). Catalysed by glutathione S-transferase: MYCTH_2297307, MYCTH_2300064, MYCTH_2300737, MYCTH_2301985, MYCTH_2303157, MYCTH_2304323, MYCTH_2310989, MYCTH_2313641.
  R-S-Glutathione <=> R-S-Cysteinylglycine. R-S-Glutathione + H2O <=> R-S-Cysteinylglycine + L-Glutamate (R03916, EC 2.3.2.2). Catalysed by gamma-glutamyltranspeptidase / glutathione hydrolase: MYCTH_2302336, MYCTH_57572.
  R-S-Cysteinylglycine <=> S-Substituted L-cysteine. R-S-Cysteinylglycine + H2O <=> S-Substituted L-cysteine + Glycine (R04951, EC 3.4.13.-). Catalysed by Cys-Gly metallodipeptidase DUG1: MYCTH_2126152.
  Glutathione disulfide <=> Glutathione. 2 Glutathione + NADP+ <=> Glutathione disulfide + NADPH + H+ (R00115, EC 1.8.1.7). Catalysed by glutathione reductase (NADPH): MYCTH_2084531.
  Glutathione <=> 5-Oxoproline + Cys-Gly. Glutathione <=> Cys-Gly + 5-Oxoproline (R11861, EC 4.3.2.7). Catalysed by glutathione-specific gamma-glutamylcyclotransferase: MYCTH_2115123.
  Glutathione disulfide <=> Glutathione. 2 Glutathione + ROOH <=> Glutathione disulfide + H2O + ROH (R12578, EC 1.11.1.27). Catalysed by glutaredoxin/glutathione-dependent peroxiredoxin: MYCTH_2095451.
  Dolichyl diphosphate <=> Dolichyl phosphate. Dolichyl diphosphate + H2O <=> Dolichyl phosphate + Orthophosphate (R01004, EC 3.6.1.43). Catalysed by dolichyldiphosphatase: MYCTH_2300923.
  Nitroalkane <=> Nitrite. Ethylnitronate + Oxygen + Reduced FMN <=> Acetaldehyde + Nitrite + FMN + H2O (R00025, EC 1.13.12.16). Catalysed by nitronate monooxygenase: MYCTH_2307842.
  P1,P3-Bis(5'-adenosyl) triphosphate <=> ADP. P1,P3-Bis(5'-adenosyl) triphosphate + H2O <=> ADP + AMP (R00187, EC 3.6.1.29). Catalysed by bis(5'-adenosyl)-triphosphatase: MYCTH_104936.
  4-Hydroxy-2-oxoglutarate <=> Glyoxylate. 4-Hydroxy-2-oxoglutarate <=> Pyruvate + Glyoxylate (R00470, EC 4.1.3.16). Catalysed by 4-hydroxy-2-oxoglutarate aldolase: MYCTH_82456.
  L-Asparagine <=> L-Aspartate. L-Asparagine + H2O <=> L-Aspartate + Ammonia (R00485, EC 3.5.1.1). Catalysed by L-asparaginase: MYCTH_2306173.
  Nitrile <=> Ammonia. Nitrile + 2 H2O <=> Carboxylate + Ammonia (R00540, EC 3.5.5.1). Catalysed by nitrilase: MYCTH_2312902.
  L-Asparagine <=> L-Aspartate. ATP + L-Aspartate + L-Glutamine + H2O <=> AMP + Diphosphate + L-Asparagine + L-Glutamate (R00578, EC 6.3.5.4). Catalysed by asparagine synthase (glutamine-hydrolysing): MYCTH_2297133, MYCTH_2302711.
  ITP <=> IDP. ITP + H2O <=> IDP + Orthophosphate (R00719, EC 3.6.1.5). Catalysed by Golgi apyrase: MYCTH_2314148.
  IDP <=> IMP. IDP + H2O <=> IMP + Orthophosphate (R00961, EC 3.6.1.5). Catalysed by Golgi apyrase: MYCTH_2314148.
  ITP <=> IDP. ATP + IDP <=> ADP + ITP (R00722, EC 2.7.4.6). Catalysed by nucleoside-diphosphate kinase: MYCTH_2301051.
  Ethanol <=> Acetaldehyde. Ethanol + NADP+ <=> Acetaldehyde + NADPH + H+ (R00746, EC 1.1.1.2). Catalysed by alcohol dehydrogenase (NADP+): MYCTH_112014, MYCTH_84302.
  Ethanol <=> Acetaldehyde. Ethanol + NAD+ <=> Acetaldehyde + NADH + H+ (R00754, EC 1.1.1.1). Catalysed by S-(hydroxymethyl)glutathione dehydrogenase / alcohol dehydrogenase: MYCTH_2300520.
  2-(alpha-Hydroxyethyl)thiamine diphosphate <=> Acetaldehyde. Acetaldehyde + Thiamin diphosphate <=> 2-(alpha-Hydroxyethyl)thiamine diphosphate (R00755, EC 4.1.1.1). Catalysed by pyruvate decarboxylase: MYCTH_112121.
  D-Sorbitol <=> D-Fructose. D-Sorbitol + NAD+ <=> D-Fructose + NADH + H+ (R00875, EC 1.1.1.14). Catalysed by L-iditol 2-dehydrogenase: MYCTH_2309919, MYCTH_2310900.
  Dolichyl phosphate D-mannose <=> GDP-mannose + Dolichyl phosphate. GDP-mannose + Dolichyl phosphate <=> GDP + Dolichyl phosphate D-mannose (R01009, EC 2.4.1.83). Catalysed by dolichol-phosphate mannosyltransferase: MYCTH_2299450; dolichol phosphate-mannose biosynthesis regulatory protein: MYCTH_2315106; dolichol-phosphate mannosyltransferase subunit 3: MYCTH_2307165.
  D-Ribose <=> D-Ribose 5-phosphate. ATP + D-Ribose <=> ADP + D-Ribose 5-phosphate (R01051, EC 2.7.1.15). Catalysed by ribokinase: MYCTH_2299427.
  ADP-ribose <=> D-Ribose 5-phosphate. ADP-ribose + H2O <=> AMP + D-Ribose 5-phosphate (R01054, EC 3.6.1.13, 3.6.1.-). Catalysed by ADP-ribose diphosphatase: MYCTH_2050031, MYCTH_2299719.
  Nicotinamide-beta-riboside <=> Nicotinamide. Nicotinamide-beta-riboside + H2O <=> Nicotinamide + D-Ribose (R01273, EC 3.2.2.3). Catalysed by uridine nucleosidase: MYCTH_2295930.
  2-Oxosuccinamate <=> Oxaloacetate. 2-Oxosuccinamate + H2O <=> Oxaloacetate + Ammonia (R00348, EC 3.5.1.3). Catalysed by omega-amidase: MYCTH_2302496.
  Acyl-[acyl-carrier protein] <=> trans-2,3-Dehydroacyl-[acyl-carrier protein]. Acyl-[acyl-carrier protein] + NADP+ <=> trans-2,3-Dehydroacyl-[acyl-carrier protein] + NADPH + H+ (R01404, EC 1.3.1.-). Catalysed by fatty acid synthase subunit beta, fungi type: MYCTH_2310228; mitochondrial enoyl-[acyl-carrier protein] reductase / trans-2-enoyl-CoA reductase: MYCTH_39983.
  1,4-beta-D-Xylan <=> D-Xylose. D-Xylose + 1,4-beta-D-Xylan <=> 1,4-beta-D-Xylan + H2O (R01433, EC 3.2.1.37). Catalysed by xylan 1,4-beta-xylosidase: MYCTH_80104; xylan 1,4-beta-xylosidase: MYCTH_104628, MYCTH_50705.
  D-Arabinono-1,4-lactone <=> Dehydro-D-arabinono-1,4-lactone. D-Arabinono-1,4-lactone + Oxygen <=> Dehydro-D-arabinono-1,4-lactone + Hydrogen peroxide (R02715, EC 1.1.3.37). Catalysed by D-arabinono-1,4-lactone oxidase: MYCTH_2297573.
  D-Xylose <=> Xylitol. Xylitol + NADP+ <=> D-Xylose + NADPH + H+ (R01431, EC 1.1.1.307, 1.1.1.431). Catalysed by D-xylose reductase: MYCTH_43671.
  D-Xylose <=> Xylitol. Xylitol + NAD+ <=> D-Xylose + NADH + H+ (R09477, EC 1.1.1.307, 1.1.1.430). Catalysed by D-xylose reductase: MYCTH_43671.
  Deoxycytidine <=> dCMP. dCMP + H2O <=> Deoxycytidine + Orthophosphate (R01664, EC 3.1.3.89). Catalysed by 5'-deoxynucleotidase: MYCTH_2310632.
  Pyridoxal <=> Pyridoxine. Pyridoxine + NADP+ <=> Pyridoxal + NADPH + H+ (R01708, EC 1.1.1.65). Catalysed by pyridoxine 4-dehydrogenase: MYCTH_2295902.
  Pyridoxal <=> Pyridoxamine. Pyridoxamine + H2O + Oxygen <=> Pyridoxal + Ammonia + Hydrogen peroxide (R01710, EC 1.4.3.5). Catalysed by pyridoxamine 5'-phosphate oxidase: MYCTH_2299032, MYCTH_2299321.
  Pyridoxal <=> Pyridoxine. Pyridoxine + Oxygen <=> Pyridoxal + Hydrogen peroxide (R01711, EC 1.4.3.5). Catalysed by pyridoxamine 5'-phosphate oxidase: MYCTH_2299032, MYCTH_2299321.
  (R)-S-Lactoylglutathione <=> (R)-Lactate. (R)-S-Lactoylglutathione + H2O <=> Glutathione + (R)-Lactate (R01736, EC 3.1.2.6). Catalysed by hydroxyacylglutathione hydrolase: MYCTH_2314544.
  O-Acetyl-L-homoserine <=> L-Homoserine. Acetyl-CoA + L-Homoserine <=> CoA + O-Acetyl-L-homoserine (R01776, EC 2.3.1.31). Catalysed by homoserine O-acetyltransferase/O-succinyltransferase: MYCTH_2310192.
  Quinate <=> 3-Dehydroquinate. Quinate + NAD+ <=> 3-Dehydroquinate + NADH + H+ (R01872, EC 1.1.1.24). Catalysed by quinate dehydrogenase: MYCTH_2309055.
  ADP-ribose <=> alpha-D-Ribose 1-phosphate. ADP-ribose + H2O <=> alpha-D-Ribose 1-phosphate + AMP (R01885, EC 3.6.1.21). Catalysed by ADP-sugar diphosphatase: MYCTH_2297296.
  D-Glucosamine <=> D-Glucosamine 6-phosphate. ATP + D-Glucosamine <=> ADP + D-Glucosamine 6-phosphate (R01961, EC 2.7.1.1). Catalysed by hexokinase: MYCTH_2295756, MYCTH_2297364, MYCTH_2306777.
  D-Glucosamine <=> D-Glucosaminide. D-Glucosamine + D-Glucosaminide <=> D-Glucosaminide + H2O (R01966, EC 3.2.1.165). Catalysed by exo-1,4-beta-D-glucosaminidase: MYCTH_54601.
  O-Acetyl-L-homoserine <=> L-Homocysteine. O-Acetyl-L-homoserine + Thiosulfate + Thioredoxin + H+ <=> L-Homocysteine + Sulfite + Thioredoxin disulfide + Acetate (R02026). Catalysed by cystathionine gamma-synthase: MYCTH_2141686, MYCTH_2309110, MYCTH_95546.
  Imidazole-4-acetaldehyde <=> Imidazole-4-acetate. Imidazole-4-acetaldehyde + NAD+ + H2O <=> Imidazole-4-acetate + NADH + H+ (R04065, EC 1.2.1.3). Catalysed by aldehyde dehydrogenase (NAD+): MYCTH_2140820, MYCTH_2299913, MYCTH_2304244.
  D-Mannitol 1-phosphate <=> D-Fructose 6-phosphate. D-Mannitol 1-phosphate + NAD+ <=> D-Fructose 6-phosphate + NADH + H+ (R00758, EC 1.1.1.17). Catalysed by mannitol-1-phosphate 5-dehydrogenase: MYCTH_2310298.
  5alpha-Pregnane-3,20-dione <=> Progesterone. 5alpha-Pregnane-3,20-dione + NADP+ <=> Progesterone + NADPH + H+ (R02208, EC 1.3.1.22). Catalysed by 3-oxo-5-alpha-steroid 4-dehydrogenase 3 / polyprenol reductase: MYCTH_2079764.
  Arachidonate <=> Phosphatidylcholine. Phosphatidylcholine + H2O <=> 1-Acyl-sn-glycero-3-phosphocholine + Arachidonate (R01317, EC 3.1.1.4). Catalysed by TAG lipase / steryl ester hydrolase / phospholipase A2 / LPA acyltransferase: MYCTH_2308988; cytosolic phospholipase A2: MYCTH_2299007.
  14,15-EET <=> 14,15-DHET. 14,15-EET + H2O <=> 14,15-DHET (R07108, EC 3.3.2.10). Catalysed by soluble epoxide hydrolase / lipid-phosphate phosphatase: MYCTH_2304288.
  11,12-EET <=> 11,12-DHET. 11,12-EET + H2O <=> 11,12-DHET (R07109, EC 3.3.2.10). Catalysed by soluble epoxide hydrolase / lipid-phosphate phosphatase: MYCTH_2304288.
  8,9-EET <=> 8,9-DHET. 8,9-EET + H2O <=> 8,9-DHET (R07110, EC 3.3.2.10). Catalysed by soluble epoxide hydrolase / lipid-phosphate phosphatase: MYCTH_2304288.
  5,6-EET <=> 5,6-DHET. 5,6-EET + H2O <=> 5,6-DHET (R07111, EC 3.3.2.10). Catalysed by soluble epoxide hydrolase / lipid-phosphate phosphatase: MYCTH_2304288.
  Nicotinamide-beta-riboside <=> Nicotinamide D-ribonucleotide. Nicotinamide D-ribonucleotide + H2O <=> Nicotinamide-beta-riboside + Orthophosphate (R02323, EC 3.1.3.-). Catalysed by IMP and pyridine-specific 5'-nucleotidase: MYCTH_2137468; pyrimidine and pyridine-specific 5'-nucleotidase: MYCTH_2050929.

This pathway is Metabolic pathways - Thermothelomyces thermophilus.
KEGG pathway mtm01100
